MegaModel for ASV00336;seqs=68229;samples=314 from 1 members (ModelSEED/MicrobiomeNotebooks): Cell wall biosynthesis
Organism: Blautia hydrogenotrophica DSM 10507
19 reactions and 8 genes.
The model file names no subsystems; reactions are grouped by the subsystem or pathway that their identifiers have in BiGG, VMH, KEGG or MetaCyc, so a group may be only a fragment of its pathway.

- N-Acetyl-beta-D-mannosaminyl-1,4-N-acetyl-D- glucosaminyldiphosphoundecaprenol + 45 CDPglycerol ⇌ 45 CMP + 45 H+ + Prenol-45n teichoic acid in the cytosol. CDP-glycerol polyglycerophosphate glycerophosphotransferase, encoded by 476272.5.peg.1286 and 476272.5.peg.782 and 476272.5.peg.783. MetaNetX MNXR28650.
- Prenol-45n teichoic acid + 45 D-alanine + 45 ATP → Prenol-45n teichoic acid-alanine substituted + 45 AMP + 45 H2O + 45 Diphosphate in the cytosol. D-alanine-polyphosphoribitol ligase, no gene assigned. MetaNetX MNXR28649.
- Peptidoglycan polymer (n-1 subunits) + Prenol-45n teichoic acid-alanine substituted ⇌ glycerol teichoic acid (n=45), linked, D-ala substituted + Undecaprenyl phosphate in the cytosol. Teichoic acid D-alanine substituted export, encoded by 476272.5.peg.2284 and 476272.5.peg.2285. MetaNetX MNXR28654.
- Peptidoglycan polymer (n-1 subunits) + Prenol-45n teichoic acid-glucose substituted ⇌ glycerol teichoic acid (n=45), linked, glucose substituted + Undecaprenyl phosphate in the cytosol. Teichoic acid glucose substituted export, encoded by 476272.5.peg.2284 and 476272.5.peg.2285. MetaNetX MNXR28653.
- Peptidoglycan polymer (n-1 subunits) + Prenol-45n teichoic acid ⇌ glycerol teichoic acid (n=45), linked, unsubstituted + Undecaprenyl phosphate in the cytosol. Teichoic acid unsubstituted export, encoded by 476272.5.peg.2284 and 476272.5.peg.2285. MetaNetX MNXR28652.
- 45 UDPglucose + Prenol-45n teichoic acid ⇌ Prenol-45n teichoic acid-glucose substituted + 45 H+ + 45 UDP in the cytosol. Polyglycerol-phosphate alpha-glucosyltransferase, no gene assigned. MetaNetX MNXR80491.
- Glycerol 3-phosphate + fa6coa,Iso-C16:0 CoA Isohexadecanoyl-CoA ⇌ 1-hexadecanoyl-sn-glycerol 3-phosphate + CoA in the cytosol. Hexadecanoyl(palmitoyl)-glycerol-3-phosphate O-acyltransferase, encoded by 476272.5.peg.785 and 476272.5.peg.820. MetaNetX MNXR80496.
- Peptidoglycan polymer (n-1 subunits) + H+ + Undecaprenyl-diphospho-N-acetylmuramoyl-(N-acetylglucosamine)-L-ala-D-glu-meso-2,6-diaminopimeloyl-D-ala-D-ala → Peptidoglycan polymer (n subunits) + Undecaprenyl diphosphate + CO2 in the cytosol. Peptidoglycan subunit synthesis, encoded by 476272.5.peg.1244. MetaNetX MNXR67415.
- Glycerol 3-phosphate + Tetradecanoyl-CoA (n-C14:0CoA) ⇌ 1-tetradecanoyl-sn-glycerol 3-phosphate + CoA in the cytosol. Tetradecanoyl-CoA(myristoyl)-glycerol-3-phosphate O-acyltransferase, encoded by 476272.5.peg.785 and 476272.5.peg.820. MetaNetX MNXR28660.
- Diglucosyl-1,2 dimyristoylglycerol + 24 CDPglycerol ⇌ Myristoyllipoteichoic acid (n=24), linked, unsubstituted + 24 CMP + 24 H+ in the cytosol. myristoyl-lipoteichoic acid synthesis (n=24), linked, unsubstituted (EC 2.7.8.12), encoded by 476272.5.peg.1286. MetaNetX MNXR28747.
- Diglucosyl-1,2 dipalmitoylglycerol + 24 CDPglycerol ⇌ Palmitoyllipoteichoic acid (n=24), linked, unsubstituted + 24 CMP + 24 H+ in the cytosol. palmitoyl-lipoteichoic acid synthesis (n=24), linked, unsubstituted (EC 2.7.8.12), encoded by 476272.5.peg.1286. MetaNetX MNXR28746.
- Diglucosyl-1,2 distearoylglycerol + 24 CDPglycerol ⇌ Stearoyllipoteichoic acid (n=24), linked, unsubstituted + 24 CMP + 24 H+ in the cytosol. stearoyl-lipoteichoic acid synthesis (n=24), linked, unsubstituted (EC 2.7.8.12), encoded by 476272.5.peg.1286. MetaNetX MNXR28748.
- Diglucosyl-1,2 dianteisopentadecanoylglycerol + 24 CDPglycerol ⇌ Anteisopentadecanoyllipoteichoic acid (n=24), linked, unsubstituted + 24 CMP + 24 H+ in the cytosol. anteisopentadecanoyl-lipoteichoic acid synthesis (n=24), linked, unsubstituted (EC 2.7.8.12), encoded by 476272.5.peg.1286. MetaNetX MNXR28753.
- Diglucosyl-1,2 dianteisoheptadecanoylglycerol + 24 CDPglycerol ⇌ Anteisoheptadecanoyllipoteichoic acid (n=24), linked, unsubstituted + 24 CMP + 24 H+ in the cytosol. anteisoheptadecanoyl-lipoteichoic acid synthesis (n=24), linked, unsubstituted (EC 2.7.8.12), encoded by 476272.5.peg.1286. MetaNetX MNXR28750.
- Diglucosyl-1,2 diisotetradecanoylglycerol + 24 CDPglycerol ⇌ Isotetradecanoyllipoteichoic acid (n=24), linked, unsubstituted + 24 CMP + 24 H+ in the cytosol. isotetradecanoyl-lipoteichoic acid synthesis (n=24), linked, unsubstituted (EC 2.7.8.12), encoded by 476272.5.peg.1286. MetaNetX MNXR28751.
- Diglucosyl-1,2 diisopentadecanoylglycerol + 24 CDPglycerol ⇌ Isopentadecanoyllipoteichoic acid (n=24), linked, unsubstituted + 24 CMP + 24 H+ in the cytosol. isopentadecanoyl-lipoteichoic acid synthesis (n=24), linked, unsubstituted (EC 2.7.8.12), encoded by 476272.5.peg.1286. MetaNetX MNXR28752.
- Diglucosyl-1,2 diisohexadecanoylglycerol + 24 CDPglycerol ⇌ Isohexadecanoyllipoteichoic acid (n=24), linked, unsubstituted + 24 CMP + 24 H+ in the cytosol. isohexadecanoyl-lipoteichoic acid synthesis (n=24), linked, unsubstituted (EC 2.7.8.12), encoded by 476272.5.peg.1286. MetaNetX MNXR28754.
- Diglucosyl-1,2 diisoheptadecanoylglycerol + 24 CDPglycerol ⇌ Isoheptadecanoyllipoteichoic acid (n=24), linked, unsubstituted + 24 CMP + 24 H+ in the cytosol. isoheptadecanoyl-lipoteichoic acid synthesis (n=24), linked, unsubstituted (EC 2.7.8.12), encoded by 476272.5.peg.1286. MetaNetX MNXR28749.
- 30 UDP-N-acetyl-D-galactosamine(2-) + H2O + 30 UDPglucose ⇌ minor teichoic acid (acetylgalactosamine glucose phosphate, n=30) + 30 UDP + 30 UMP in the cytosol. Minor teichoic acid synthesis (n=30), no gene assigned. MetaNetX MNXR84311.